One subsystem of AGORA2 Clostridioides mangenotii TR, a genome-scale metabolic model of Clostridioides mangenotii TR, version 2.01: 3 reactions and 4 genes.

1. D-Fructose 1-Phosphate D-Glyceraldehyde-3-Phosphate-Lyase, EC 4.1.2.13
   D-Fructose 1-phosphate <-> Dihydroxyacetone phosphate + D-Glyceraldehyde  (cytosol)
   Genes: T473_RS0101795

2. Mannose-1-Phosphate Guanylyltransferase (GDP), EC 2.7.7.22
   GDP + H+ + D-Mannose 1-phosphate -> GDP-alpha-D-mannose(2-) + phosphate  (cytosol)
   Genes: T473_RS0105580

3. Mannose-6-Phosphate Isomerase, EC 5.3.1.8
   D-Mannose 6-phosphate <-> D-Fructose 6-phosphate  (cytosol)
   Genes: T473_RS0107560 or T473_RS0101010

Genes: T473_RS0101795, T473_RS0105580, T473_RS0107560, T473_RS0101010

Subsystem: Fructose and mannose metabolism